AGORA2 Enterococcus faecalis ATCC 29200: Flavonoid, isoflavonoid, and polyphenol metabolism
Organism: Enterococcus faecalis ATCC 29200
18 reactions and 20 genes.

- S-Adenosyl-L-methionine + zymosterol <=> S-Adenosyl-L-homocysteine + Fecosterol + H+ in the cytosol. S-Adenosyl-L-methionine:zymosterol C-methyltransferase, encoded by WP_002357569.1 or UMK_RS11470.
- S-Adenosyl-L-methionine + Cycloartenol <=> 24-Methylenecycloartanol + S-Adenosyl-L-homocysteine + H+ in the cytosol. S-Adenosyl-L-methionine: Cycloartenol Methyltransferase, encoded by WP_002357569.1 or UMK_RS11470.
- S-Adenosyl-L-methionine + Apigenin <=> Acacetin + S-Adenosyl-L-homocysteine + H+ in the cytosol. S-Adenosyl-L-methionine:5,7,4-trihydroxyflavone 4-O-methyltransferase, encoded by UMK_RS05155 or WP_010783853.1.
- Deoxylimonate + H2O <=> Deoxylimononic acid D-ring-lactone + H+ in the cytosol. Deoxylimonate A-ring-lactonohydrolase, encoded by WP_002355392.1 or UMK_RS16400 or UMK_RS04875.
- Caffeoyl-CoA + Pelargonidin 3,5-di-beta-D-glucoside <=> CoA + H+ + Pelargonidin 3-glucoside 5-caffeoylglucoside in the cytosol. hydroxycinnamoyl-CoA:anthocyanidin 3,5-diglucoside 5-O-glucoside-6-O-hydroxycinnamoyltransferase, encoded by UMK_RS04700.
- Caffeoyl-CoA + Delphinidin 3,5-diglucoside <=> CoA + Delphinidin 3-glucoside 5-caffoyl-glucoside + H+ in the cytosol. hydroxycinnamoyl-CoA:anthocyanidin 3,5-diglucoside 5-O-glucoside-6-O-hydroxycinnamoyltransferase, encoded by UMK_RS04700.
- 4-coumaroyl-CoA(4-) + Pelargonidin 3,5-di-beta-D-glucoside <=> Pelargonidin 3-O-beta-D-glucoside 5-O-(6-coumaroyl-beta-D-glucoside) + CoA in the cytosol. hydroxycinnamoyl-CoA:anthocyanidin 3,5-diglucoside 5-O-glucoside-6-O-hydroxycinnamoyltransferase, encoded by UMK_RS04700.
- 4-coumaroyl-CoA(4-) + Delphinidin 3,5-diglucoside <=> Delphinidin 3-O-beta-D-glucoside 5-O-(6-coumaroyl-beta-D-glucoside) + CoA in the cytosol. hydroxycinnamoyl-CoA:anthocyanidin 3,5-diglucoside 5-O-glucoside-6-O-hydroxycinnamoyltransferase, encoded by UMK_RS04700.
- Caffeoyl-CoA + Cyanin <=> Cyanidin 3-glucoside 5-caffeoylglucoside + CoA + H+ in the cytosol. hydroxycinnamoyl-CoA:anthocyanidin 3,5-diglucoside 5-O-glucoside-6-O-hydroxycinnamoyltransferase, encoded by UMK_RS04700.
- 4-coumaroyl-CoA(4-) + Cyanin <=> Cyanidin 3-O-beta-D-glucoside 5-O-(6-coumaroyl-beta-D-glucoside) + CoA in the cytosol. hydroxycinnamoyl-CoA:anthocyanidin 3,5-diglucoside 5-O-glucoside-6-O-hydroxycinnamoyltransferase, encoded by UMK_RS04700.
- NAD+ + (R)-Mandelate <=> Benzoylformate + H+ + NADH in the cytosol. (R)-mandelate:NAD+ 2-oxidoreductase, encoded by UMK_RS09820 or WP_002381968.1.
- cis-p-Coumarate + UDPglucose <=> 4-O-beta-D-Glucosyl-cis-p-coumarate + H+ + UDP in the cytosol. UDPglucose:cis-p-coumarate beta-D-glucosyltransferase, encoded by UMK_RS06380.
- H2O + NAD+ + (R)-(+)-Citronellal <=> Citronellate + 2 H+ + NADH in the cytosol. (R)-(+)-Citronellal:NAD+ Oxidoreductase, encoded by UMK_RS09820 or WP_002381968.1.
- H2O + NAD+ + (S)-3,7-Dimethyloct-6-enal <=> Citronellate + 2 H+ + NADH in the cytosol. (S)-(-)-Citronellal:NAD+ Oxidoreductase, encoded by WP_002381968.1 or UMK_RS09820.
- NADP+ + Thiomorpholine 3-carboxylate <=> 3,4-Dehydrothiomorpholine-3-carboxylate + H+ + NADPH in the cytosol. thiomorpholine-3-carboxylate:NADP+ 5,6-oxidoreductase, encoded by WP_002357906.1 or WP_002357432.1.
- NAD+ + Thiomorpholine 3-carboxylate <=> 3,4-Dehydrothiomorpholine-3-carboxylate + H+ + NADH in the cytosol. thiomorpholine-3-carboxylate:NAD+ 5,6-oxidoreductase, encoded by WP_002357906.1 or WP_002357432.1.
- Violaxanthin <=> Neoxanthin in the cytosol. violaxanthin-neoxanthin isomerase (epoxide-opening), encoded by WP_002356494.1 or WP_002355185.1 or UMK_RS06845 or WP_002356715.1 or WP_002359138.1 or WP_002386126.1 or UMK_RS05115.
- 9-cis-Neoxanthin <=> 9-cis-Violaxanthin in the cytosol. violaxanthin-neoxanthin isomerase (epoxide-opening), encoded by WP_002356715.1 or UMK_RS06845 or WP_002356494.1 or WP_002355185.1 or UMK_RS05115 or WP_002386126.1 or WP_002359138.1.

Genes: WP_002357569.1, UMK_RS11470, WP_002355392.1, UMK_RS16400, UMK_RS04875, UMK_RS04700, UMK_RS09820, WP_002381968.1, UMK_RS06380, UMK_RS05155, WP_010783853.1, WP_002357906.1, WP_002357432.1, WP_002356494.1, WP_002355185.1, UMK_RS06845, WP_002356715.1, WP_002359138.1, WP_002386126.1, UMK_RS05115